pyrimidine ribonucleosides degradation in an organism or community that the file does not name
Subsystem of BU (cumbof/muODE), a genome-scale metabolic model of an organism or community that the file does not name. It holds 4 reactions and 2 genes.

1. Cytidine aminohydrolase (rxn01368_c0), EC 3.5.4.5
   H+ + H2O + Cytidine => NH3 + Uridine  (cytosol)

2. Deoxycytidine aminohydrolase (rxn01800_c0), EC 3.5.4.5
   H+ + H2O + Deoxycytidine => NH3 + Deoxyuridine  (cytosol)

3. deoxyuridine:orthophosphate 2-deoxy-D-ribosyltransferase (rxn01799_c0), EC 2.4.2.1
   Phosphate + Deoxyuridine <=> Uracil + deoxyribose-1-phosphate  (cytosol)
   Genes: CP102263_1_1694 or CP102263_1_1890

4. 5'-deoxy-5-fluorocytidine aminohydrolase (rxn11749_c0), EC 3.5.4.5
   H+ + H2O + 5'-Deoxy-5-fluorocytidine => NH3 + Doxifluridine  (cytosol)

Genes: CP102263_1_1694, CP102263_1_1890